Path2Models BMID000000141528: Purine metabolism
Organism: Rickettsia prowazekii str. Chernikova
27 reactions and 23 genes.
The model assigns no subsystems; reactions are grouped by the KEGG pathway of their KEGG reaction, so a group may be only a fragment of its pathway. Arrows are two-way because the pipeline did not curate directions.

reaction | equation | compartment | EC | gene rule | PMID
1-(5-Phosphoribosyl)-5-amino-4-carboxyimidazole:L-aspartate ligase (ADP-forming) | H(+) + (2S)-2-[5-amino-1-(5-O-phosphonato-beta-D-ribosyl)imidazole-4-carboxamido]succinate + ADP + phosphate <-> ATP + L-aspartate(1-) + 5-amino-1-(5-phosphonato-D-ribosyl)imidazole-4-carboxylate | intracellular | 6.3.2.6 | M9W_RS01120 | -
ATP:ADP phosphatransferase | ATP + ADP <-> ATP + ADP | intracellular | 2.4.2.12, 2.7.4.6, 3.6.4.10 | ndk | -
2'-Deoxyadenosine 5'-diphosphate:oxidized-thioredoxin 2'-oxidoreductase | thioredoxin + ADP <-> thioredoxin disulfide + H2O + dADP | intracellular | 1.17.4.1 | M9W_RS02580 or M9W_RS02585 | -
ATP:dADP phosphotransferase | ATP + dADP <-> dATP + ADP | intracellular | 2.7.4.6 | ndk | -
Deoxyadenosine 5'-triphosphate:DNA deoxynucleotidyltransferase (DNA-directed) | diphosphate(3-) + DNA <-> dATP + DNA | intracellular | 2.7.7.7 | M9W_RS00860 or holA or dnaN or dnaQ or polA or dnaE or dnaX or M9W_RS04430 | -
dATP:pyruvate 2-O-phosphotransferase | pyruvate + dATP <-> H(+) + dADP + phosphoenolpyruvate | intracellular | 2.7.1.40 | ndk | -
ATP:dAMP phosphotransferase | dADP + ADP <-> ATP + dAMP | intracellular | 2.7.4.11, 2.7.4.3 | M9W_RS03225 | -
ATP:pyruvate 2-O-phosphotransferase | pyruvate + ATP <-> H(+) + ADP + phosphoenolpyruvate | intracellular | 2.7.1.40 | ndk | -
GTP:pyruvate 2-O-phosphotransferase | H(+) + pyruvate + GTP <-> H(+) + GDP(2-) + phosphoenolpyruvate | intracellular | 2.7.1.40 | ndk | -
2'-Deoxyguanosine 5'-diphosphate:oxidized-thioredoxin 2'-oxidoreductase | thioredoxin + GDP(2-) <-> thioredoxin disulfide + H2O + dGDP | intracellular | 1.17.4.1 | M9W_RS02580 or M9W_RS02585 | -
ATP:dGMP phosphotransferase | dGDP + ADP <-> ATP + dGMP(2-) | intracellular | 2.7.4.12, 2.7.4.8 | gmk | -
ATP:dGDP phosphotransferase | H(+) + ATP + dGDP <-> dGTP(3-) + ADP | intracellular | 2.7.4.6 | ndk | -
Deoxyguanosine 5'-triphosphate:DNA deoxynucleotidyltransferase (DNA-directed) | diphosphate(3-) + DNA <-> dGTP(3-) + DNA | intracellular | 2.7.7.7 | M9W_RS00860 or holA or dnaN or dnaQ or polA or dnaE or dnaX or M9W_RS04430 | -
dGTP triphosphohydrolase | H2O + dGTP(3-) <-> H(+) + triphosphate(4-) + 2'-deoxyguanosine | intracellular | 3.1.5.1 | M9W_RS00315 | -
dGTP:pyruvate 2-O-phosphotransferase | pyruvate + dGTP(3-) <-> H(+) + dGDP + phosphoenolpyruvate | intracellular | 2.7.1.40 | ndk | -
ATP:GMP phosphotransferase | H(+) + GMP(3-) + ATP <-> GDP(2-) + ADP | intracellular | 2.7.4.8 | gmk | -
polyribonucleotide:phosphate guanylyltransferase | A 3'-phosphopolynucleotide + phosphate <-> GDP(2-) + A 3'-phosphopolynucleotide | intracellular | 2.7.7.8 | pnp | -
polyribonucleotide:phosphate adenylyltransferase | A 3'-phosphopolynucleotide + phosphate <-> A 3'-phosphopolynucleotide + ADP | intracellular | 2.7.7.8 | pnp | -
ATP:polynucleotide adenylyltransferase | ATP + A 3'-phosphopolynucleotide <-> diphosphate(3-) + A 3'-phosphopolynucleotide | intracellular | 2.7.7.19, 2.7.7.48, 2.7.7.6 | rpoB or rpoC or rpoZ or M9W_RS03210 | -
GTP:RNA guanylyltransferase (DNA-directed) | A 3'-phosphopolynucleotide + GTP <-> diphosphate(3-) + A 3'-phosphopolynucleotide | intracellular | 2.7.7.48, 2.7.7.6 | rpoB or rpoC or rpoZ or M9W_RS03210 | -
ATP:GDP phosphotransferase | H(+) + GTP + ADP <-> ATP + GDP(2-) | intracellular | 2.7.4.6, 2.7.4.8 | ndk | -
ATP:AMP phosphotransferase | AMP + ATP <-> 2 ADP | intracellular | 2.7.4.3 | M9W_RS03225 | -
ATP:IDP phosphotransferase | H(+) + ATP + IDP <-> ITP(3-) + ADP | intracellular | 2.7.4.6 | ndk | -
guanosine 3'-diphosphate 5'-triphosphate 5'-phosphohydrolase | 2 H(+) + guanosine 3',5'-bis(diphosphate) + phosphate <-> H(+) + guanosine 3'-diphosphate 5'-triphosphate + H2O | intracellular | 3.6.1.11, 3.6.1.40 | M9W_RS01495 | -
ATP:GTP 3'-diphosphotransferase | H(+) + AMP + guanosine 3'-diphosphate 5'-triphosphate <-> ATP + GTP | intracellular | 2.7.6.5 | M9W_RS03160 | -
ATP:dIDP phosphotransferase | dIDP + ATP <-> dITP + ADP | intracellular | 2.7.4.6 | ndk | -
ATP:adenylylsulfate 3'-phosphotransferase | H(+) + 3'-phosphoadenosine-5'-phosphosulfate + ADP <-> adenosine 5'-phosphosulfate + ATP | intracellular | 2.7.1.25 | M9W_RS01510 | -